Generated by homology with MetaCyc database (JunGeng/Microbiota-D3): pyruvate fermentation to propanoate I
Organism: Bacteroides fragilis YCH46
6 reactions and 7 genes.

1. fumarase;fumarate hydratase;fumarase C;fumarase A;fumarase B (FUMHYDR-RXN), EC 4.2.1.2
   (S)-malate ⇌ fumarate + H2O  (system)
   Genes: YP_097958.1

2. fumarate reductase (R601-RXN), EC 1.3.5.4
   fumarate + MQH2 ⇌ Menaquinones + succinate  (system)
   Genes: YP_101823.1

3. propionyl-CoA:succinate CoA transferase (RXN0-268)
   propanoyl-CoA + succinate ⇌ propanoate + succinyl-CoA  (system)
   Genes: YP_097309.1

4. methylmalonyl-CoA mutase (METHYLMALONYL-COA-MUT-RXN), EC 5.4.99.2
   (R)-methylmalonyl-CoA ⇌ succinyl-CoA  (system)
   Genes: YP_101076.1 or YP_101077.1

5. methylmalonyl-CoA epimerase;DL-methylmalonyl-CoA racemase;methylmalonyl CoA epimerase (METHYLMALONYL-COA-EPIM-RXN), EC 5.1.99.1
   (R)-methylmalonyl-CoA ⇌ (S)-methylmalonyl-CoA  (system)
   Genes: YP_100566.1

6. malate dehydrogenase;malate dehydrogenase (NAD-linked);malate dehydrogenase (NAD) (MALATE-DEH-RXN), EC 1.1.1.37
   (S)-malate + NAD+ ⇌ NADH + oxaloacetate + H+  (system)
   Genes: YP_101254.1

Genes: YP_097958.1, YP_097309.1, YP_101823.1, YP_101076.1, YP_101077.1, YP_100566.1, YP_101254.1